Phenylalanine metabolism in Escherichia coli P0299917 2
Subsystem of AGORA2 Escherichia coli P0299917 2, a genome-scale metabolic model of Escherichia coli P0299917 2, version 2.01. It holds 27 reactions and 27 genes.

- 3-hydroxycinnamic acid + proton + Nicotinamide adenine dinucleotide - reduced + O2 -> 2,3-dihydroxicinnamic acid + Water + Nicotinamide adenine dinucleotide in the cytosol. 3-hydroxycinnamate hydroxylase (EC 1.14.13.-), encoded by ECP02999172_RS01755. MetaNetX MNXR156.
- 3-(3-hydroxy-phenyl)propionate + proton + Nicotinamide adenine dinucleotide - reduced + O2 -> 3-(2,3-Dihydroxyphenyl)propanoate + Water + Nicotinamide adenine dinucleotide in the cytosol. 3-(3-hydroxy-phenyl)propionate hydroxylase (EC 1.14.13.-), encoded by ECP02999172_RS01755. MetaNetX MNXR162.
- trans-Cinnamate + proton + Nicotinamide adenine dinucleotide - reduced + O2 -> cis-3-(3-carboxyethenyl)-3,5-cyclohexadiene-1,2-diol + Nicotinamide adenine dinucleotide in the cytosol. Cinnamate dioxygenase (EC 1.14.12.19, 1.14.12.-), encoded by ECP02999172_RS14640 or ECP02999172_RS14645. MetaNetX MNXR1169.
- cis-3-(3-carboxyethenyl)-3,5-cyclohexadiene-1,2-diol + Nicotinamide adenine dinucleotide -> 2,3-dihydroxicinnamic acid + proton + Nicotinamide adenine dinucleotide - reduced in the cytosol. 2,3-dihydroxycinnamate dehydrogenase (EC 1.3.1.87), encoded by ECP02999172_RS14655. MetaNetX MNXR1546.
- D-Erythrose 4-phosphate + Water + Phosphoenolpyruvate -> 2-Dehydro-3-deoxy-D-arabino-heptonate 7-phosphate + hydrogenphosphate in the cytosol. 3-deoxy-D-arabino-heptulosonate 7-phosphate synthetase (EC 4.1.2.15), encoded by unknown gene and (ECP02999172_RS10475 or ECP02999172_RS14990) and unknown gene. MetaNetX MNXR1486.
- 2-Dehydro-3-deoxy-D-arabino-heptonate 7-phosphate -> 3-Dehydroquinate + hydrogenphosphate in the cytosol. 3-dehydroquinate synthase (EC 4.2.3.4), encoded by ECP02999172_RS18995. MetaNetX MNXR1594.
- 3-Dehydroquinate -> 3-Dehydroshikimate + Water in the cytosol. 3-dehydroquinate dehydratase, irreversible (EC 4.2.1.10), encoded by ECP02999172_RS10410. MetaNetX MNXR55233.
- 3-Dehydroshikimate + proton + Nicotinamide adenine dinucleotide phosphate - reduced <-> Nicotinamide adenine dinucleotide phosphate + Shikimate in the cytosol. shikimate dehydrogenase (EC 1.1.1.25), encoded by ECP02999172_RS22015 or ECP02999172_RS10405. MetaNetX MNXR55917.
- ATP + Shikimate -> ADP + proton + Shikimate 5-phosphate in the cytosol. shikimate kinase (EC 2.7.1.71), encoded by 1116048.3.3736_1.peg. MetaNetX MNXR4842.
- Phosphoenolpyruvate + Shikimate 5-phosphate <-> 5-O-(1-Carboxyvinyl)-3-phosphoshikimate + hydrogenphosphate in the cytosol. 3-phosphoshikimate 1-carboxyvinyltransferase (EC 2.5.1.19), encoded by 1116048.3.1098_6.peg. MetaNetX MNXR4464.
- 5-O-(1-Carboxyvinyl)-3-phosphoshikimate -> chorismate + hydrogenphosphate in the cytosol. chorismate synthase (EC 4.2.3.5), encoded by 1116048.3.2676_9.peg. MetaNetX MNXR1160.
- chorismate -> Prephenate in the cytosol. chorismate mutase (EC 5.4.99.5), encoded by 1116048.3.2928_10_13.peg or 1116048.3.2929_10_23.peg. MetaNetX MNXR1159.
- L-Arogenate + Oxaloacetate <-> L-aspartate + Prephenate in the cytosol. L-arogenate:2-oxoglutarate aminotransferase (EC 2.6.1.57), encoded by 1116048.3.1118_21.peg or 1116048.3.2380_20.peg or 1116048.3.4546_16.peg or 1116048.3.4925_21.peg. MetaNetX MNXR8691.
- proton + Prephenate -> Carbon dioxide + Water + keto-phenylpyruvate in the cytosol. prephenate dehydratase (EC 4.2.1.51), encoded by 1116048.3.2928_10_13.peg. MetaNetX MNXR4404.
- 2-Oxoglutarate + L-phenylalanine <-> L-glutamate + keto-phenylpyruvate in the cytosol. Phenylalanine Transaminase (EC 2.6.1.1, 2.6.1.42, 2.6.1.5, 2.6.1.57, 2.6.1.58, 2.6.1.9), encoded by 1116048.3.1118_21.peg or 1116048.3.2380_20.peg or 1116048.3.4546_16.peg or 1116048.3.4925_21.peg. Rhea 25155; KEGG R00694; MetaNetX MNXR102631.
- O2 + keto-phenylpyruvate -> 2-Hydroxyphenylacetate + Carbon dioxide in the cytosol. Phenylpyruvate:Oxygen Oxidoreductase (Hydroxylating, Decarboxylating) (EC 1.13.11.27), encoded by ECP02999172_RS23895. Rhea 31110; KEGG R01372; MetaNetX MNXR103126.
- Water + 2-Hydroxy-6-oxonona-2,4-diene-1,9-dioate -> proton + 2-Oxopent-4-enoate + Succinate in the cytosol. 2-hydroxy-6-ketonona-2,4-dienedioic acid hydrolase (EC 3.7.1.-), encoded by ECP02999172_RS01765. MetaNetX MNXR71753.
- Water + 2-Oxopent-4-enoate -> 4-Hydroxy-2-oxopentanoate in the cytosol. 2-oxopent-4-enoate hydratase (EC 4.2.1.80), encoded by ECP02999172_RS01770. MetaNetX MNXR69594.
- 4-Hydroxy-2-oxopentanoate -> Acetaldehyde + Pyruvate in the cytosol. 4-hydroxy-2-oxopentanoate aldolase (EC 4.1.3.39), encoded by ECP02999172_RS01780. MetaNetX MNXR2997.
- Water + 2-hydroxy-6-ketononatrienedioate -> Fumarate + proton + 2-Oxopent-4-enoate in the cytosol. 2-hydroxy-6-ketononotrienedioate hydrolase (EC 3.7.1.14), encoded by ECP02999172_RS01765. MetaNetX MNXR79300.
- proton + Melilotate + Nicotinamide adenine dinucleotide - reduced + O2 -> 3-(2,3-Dihydroxyphenyl)propanoate + Water + Nicotinamide adenine dinucleotide in the cytosol. Melilotate 3-monooxygenase (EC 1.14.13.4), encoded by ECP02999172_RS01755. MetaNetX MNXR7422.
- proton + Nicotinamide adenine dinucleotide - reduced + O2 + Phenylpropanoate -> cis-3-(3-carboxyethyl)-3,5-cyclohexadiene-1,2-diol + Nicotinamide adenine dinucleotide in the cytosol. Phenylpropanoate Dioxygenase (EC 1.14.12.19), encoded by ECP02999172_RS14640 or ECP02999172_RS14645 or (ECP02999172_RS14660 and ECP02999172_RS14650). MetaNetX MNXR4410.
- cis-3-(3-carboxyethyl)-3,5-cyclohexadiene-1,2-diol + Nicotinamide adenine dinucleotide -> 3-(2,3-Dihydroxyphenyl)propanoate + proton + Nicotinamide adenine dinucleotide - reduced in the cytosol. 2,3-dihydroxyphenylpropionate dehydrogenase (EC 1.3.1.87), encoded by ECP02999172_RS14655. MetaNetX MNXR1582.
- Water + Nicotinamide adenine dinucleotide + phenylacetaldehyde -> 2 proton + Nicotinamide adenine dinucleotide - reduced + phenylacetate in the cytosol. Phenylacetaldehyde:NAD+ Oxidoreductase Phenylalanine Metabolism Styrene Degradation (EC 1.2.1.5), encoded by ECP02999172_RS08530. MetaNetX MNXR652.
- ATP + Coenzyme A + phenylacetate -> AMP + phenylacetyl-CoA(4-) + Diphosphate in the cytosol. Phenylacetate Coenzyme A Ligase (EC 6.2.1.30), encoded by ECP02999172_RS08595. Rhea 20959; KEGG R02539; MetaNetX MNXR102315.
- Water + O2 + phenylacetyl-CoA(4-) -> cis-dihydrodiol derivative of phenylacetyl-CoA in the cytosol. predicted multicomponent oxygenase/reductase subunit for phenylacetic acid degradation (EC 1.14.13.149), no gene assigned.
- Coenzyme A + cis-dihydrodiol derivative of phenylacetyl-CoA + Water -> Acetyl-CoA + 3-hydroxyadipyl-CoA in the cytosol. Beta-ketoadipyl-CoA thiolase (EC 2.3.1.16), no gene assigned.

Genes: ECP02999172_RS01755, 1116048.3.2928_10_13.peg, 1116048.3.2929_10_23.peg, 1116048.3.2676_9.peg, ECP02999172_RS14640, ECP02999172_RS14645, ECP02999172_RS10475, ECP02999172_RS14990, ECP02999172_RS14655, ECP02999172_RS18995, ECP02999172_RS10410, ECP02999172_RS01765, ECP02999172_RS01780, 1116048.3.1118_21.peg, 1116048.3.2380_20.peg, 1116048.3.4546_16.peg, 1116048.3.4925_21.peg, ECP02999172_RS01770, ECP02999172_RS08595, ECP02999172_RS23895, ECP02999172_RS14660, ECP02999172_RS14650, 1116048.3.1098_6.peg, ECP02999172_RS22015, ECP02999172_RS10405, 1116048.3.3736_1.peg, ECP02999172_RS08530